Starch and sucrose metabolism in an organism or community that the file does not name
Subsystem of A. shahii H1 (complicatedZ/CGP), a genome-scale metabolic model of an organism or community that the file does not name. It holds 6 reactions and 13 genes.
The model file names no subsystems; reactions are grouped by the subsystem or pathway that their identifiers have in BiGG, VMH, KEGG or MetaCyc, so a group may be only a fragment of its pathway.

1. alpha,alpha-Trehalose:orthophosphate beta-D-glucosyltransferase (rxn01966_c0), EC 2.4.1.64
   Phosphate + TRHL <-> D-Glucose + beta-D-Glucose 1-phosphate  (cytosol)
   Genes: MIGLMCHO_02939

2. Maltose:phosphate 1-beta-D-glucosyltransferase (rxn01132_c0), EC 2.4.1.8
   Phosphate + Maltose <-> D-Glucose + beta-D-Glucose 1-phosphate  (cytosol)
   Genes: MIGLMCHO_00813 or MIGLMCHO_02939

3. Maltodextrin glucosidase (maltotriose) (rxn05746_c0), EC 2.4.1.8, 3.2.1.20
   H2O + Amylotriose <-> D-Glucose + Maltose  (cytosol)
   Genes: MIGLMCHO_01283

4. maltose glucohydrolase (rxn00022_c0), EC 3.2.1.20
   H2O + Maltose -> 2 D-Glucose  (cytosol)
   Genes: MIGLMCHO_01283 or MIGLMCHO_02371

5. beta-D-Glucose 1-phosphate 1,6-phosphomutase (rxn01967_c0), EC 5.4.2.6
   beta-D-Glucose 1-phosphate <-> beta-D-Glucose 6-phosphate  (cytosol)
   Genes: MIGLMCHO_02940 or MIGLMCHO_03083

6. cellobiose glucohydrolase (rxn00222_c0), EC 3.2.1.21, 3.2.1.74
   H2O + CELB -> 2 D-Glucose  (cytosol)
   Genes: MIGLMCHO_00783 or MIGLMCHO_01001 or MIGLMCHO_02975 or MIGLMCHO_00782 or MIGLMCHO_01397 or MIGLMCHO_01413 or MIGLMCHO_02449

Genes: MIGLMCHO_01283, MIGLMCHO_02371, MIGLMCHO_02939, MIGLMCHO_00813, MIGLMCHO_02940, MIGLMCHO_03083, MIGLMCHO_00783, MIGLMCHO_01001, MIGLMCHO_02975, MIGLMCHO_00782, MIGLMCHO_01397, MIGLMCHO_01413, MIGLMCHO_02449